One subsystem of Bradyrhizobium japonicum USDA 110 SEED model (ModelSEED/ProjectNotebooks), a genome-scale metabolic model of Bradyrhizobium diazoefficiens USDA 110: 7 reactions and 6 genes.

1. glycine oxidase, EC 1.4.3.19
   Glycine => 3 H+ + Iminoglycine  (cytosol)
   Genes: peg.6655

2. 4-amino-5-hydroxymethyl-2-methylpyrimidine synthetase
   H2O + AIR <=> 0.5 O2 + Phosphate + 2 H+ + Glycolaldehyde + Toxopyrimidine  (cytosol)
   Genes: peg.6659

3. ATP:4-amino-5-hydroxymethyl-2-methylpyrimidine 5-phosphotransferase, EC 2.7.1.49
   ATP + Toxopyrimidine <=> ADP + 4-Amino-5-phosphomethyl-2-methylpyrimidine  (cytosol)
   Genes: peg.5905

4. ATP:4-amino-2-methyl-5-phosphomethylpyrimidine phosphotransferase, EC 2.7.4.7
   ATP + 4-Amino-5-phosphomethyl-2-methylpyrimidine <=> ADP + 4-Amino-2-methyl-5-diphosphomethylpyrimidine  (cytosol)
   Genes: peg.5905

5. 2-Methyl-4-amino-5-hydroxymethylpyrimidine-diphosphate:4-methyl-5-, EC 2.5.1.3
   H+ + 4-Methyl-5--2-phosphoethyl-thiazole + 4-Amino-2-methyl-5-diphosphomethylpyrimidine <=> PPi + Thiamine phosphate  (cytosol)
   Genes: peg.6658

6. ATP:thiamin-phosphate phosphotransferase, EC 2.7.4.16
   ATP + Thiamine phosphate <=> ADP + TPP  (cytosol)
   Genes: peg.5027

7. Thiamin hydrolase, EC 3.5.99.2
   H2O + Thiamin <=> H+ + Toxopyrimidine + 4-Methyl-5--2-hydroxyethyl-thiazole  (cytosol)
   Genes: peg.7388

Genes: peg.6655, peg.6659, peg.5905, peg.7388, peg.5027, peg.6658

Subsystem: Thiamin biosynthesis